Lactobacillus coleohominis DSM 14060 (Tjmoutinho/Lactobacillus): Reactions with no subsystem (part 2 of 2)
Organism: Limosilactobacillus coleohominis DSM 14060
276 reactions and 303 genes.

131. rxn02687, EC 1.1.1.379, 1.2.1.-
   NAD + (R)-Mandelate ⇌ NADH + H+ + Benzoylformate  (cytosol)
   Genes: 887896_._3_._peg_._2175 or 887896_._3_._peg_._2725 or 887896_._3_._peg_._756

132. ATP:sedoheptulose 1-phosphotransferase, EC 2.7.1.3
   ATP + Volemulose ⇌ ADP + Sedoheptulose 1-phosphate  (cytosol)
   Genes: 887896_._3_._peg_._2266

133. reduced-riboflavin:NAD+ oxidoreductase, EC 1.5.1.30, 1.5.1.41
   NADH + 2 H+ + Riboflavin ⇌ NAD + Reduced riboflavin  (cytosol)
   Genes: 887896_._3_._peg_._1793 or 887896_._3_._peg_._286

134. NAD kinase (dTTP), EC 2.7.1.23
   NAD + TTP ⇌ NADP + H+ + dTDP  (cytosol)
   Genes: 887896_._3_._peg_._1270

135. methionyl aminopeptidase
   H2O + gly-pro-L → Glycine + L-Proline  (cytosol)
   Genes: 887896_._3_._peg_._1986 or 887896_._3_._peg_._291

136. lactate oxidation, EC 1.1.2.3
   L-Lactate + Ubiquinone-8 → Pyruvate + Ubiquinol-8  (cytosol)
   Genes: 887896_._3_._peg_._1329 or 887896_._3_._peg_._2114 or 887896_._3_._peg_._2549 or 887896_._3_._peg_._873

137. isopentadecanoyl-Diacylglycerol kinase, EC 2.7.1.107
   ATP + 1,2-Diisopentadecanoyl-sn-glycerol ⇌ ADP + 1,2-diisopentadecanoyl-sn-glycerol 3-phosphate  (cytosol)
   Genes: 887896_._3_._peg_._545

138. isopentadecanoyl-phosphatidate cytidylyltransferase, EC 2.7.7.41
   CTP + 1,2-diisopentadecanoyl-sn-glycerol 3-phosphate ⇌ PPi + H+ + CDP-1,2-diisopentadecanoylglycerol  (cytosol)
   Genes: 887896_._3_._peg_._606

139. Biuret amidohydrolase, EC 3.5.1.84
   H2O + H+ + Biuret ⇌ CO2 + NH3 + Urea  (cytosol)
   Genes: 887896_._3_._peg_._1179 or 887896_._3_._peg_._140

140. diacylglycerol kinase (n-C18:1), EC 2.7.1.107
   ATP + 1,2-Diacyl-sn-glycerol dioctadec-11-enoyl ⇌ ADP + 1,2-dioctadec-11-enoyl-sn-glycerol 3-phosphate  (cytosol)
   Genes: 887896_._3_._peg_._545

141. CDP-diacylglycerol synthetase (n-C18:1), EC 2.7.7.41
   CTP + 1,2-dioctadec-11-enoyl-sn-glycerol 3-phosphate ⇌ PPi + H+ + CDP-1,2-dioctadec-11-enoylglycerol  (cytosol)
   Genes: 887896_._3_._peg_._606

142. diacylglycerol kinase (n-C16:0), EC 2.7.1.107
   ATP + 1,2-Diacyl-sn-glycerol dihexadecanoyl ⇌ ADP + 1,2-dihexadecanoyl-sn-glycerol 3-phosphate  (cytosol)
   Genes: 887896_._3_._peg_._545

143. CDP-diacylglycerol synthetase (n-C16:0), EC 2.7.7.41
   CTP + 1,2-dihexadecanoyl-sn-glycerol 3-phosphate ⇌ PPi + H+ + CDP-1,2-dihexadecanoylglycerol  (cytosol)
   Genes: 887896_._3_._peg_._606

144. isopentadecanoyl-lipoteichoic acid synthesis (n=24), unlinked, D-alanine substituted
   24 ATP + 24 D-Alanine + Isopentadecanoyllipoteichoic acid (n=24), linked, unsubstituted → 24 PPi + 24 AMP + 48 H+ + Isopentadecanoyllipoteichoic acid (n=24), linked, D-alanine substituted  (cytosol)
   Genes: 887896_._3_._peg_._2505

145. Undecaprenyl-diphospho-N-acetylmuramoyl-(N-acetylglucosamine)-, EC 6.3.1.2
   ATP + NH3 + Undecaprenyl-diphospho-N-acetylmuramoyl-(N-acetylglucosamine)-L-alanyl-D-glutamyl-L-lysyl-D-alanyl-D-alanine → ADP + Phosphate + H+ + Undecaprenyl-diphospho-N-acetylmuramoyl-(N-acetylglucosamine)-L-alanyl-D-glutaminyl-L-lysyl-D-alanyl-D-alanine  (cytosol)
   Genes: 887896_._3_._peg_._1241 or 887896_._3_._peg_._1242 or 887896_._3_._peg_._1289 or 887896_._3_._peg_._1290 or 887896_._3_._peg_._2543

146. guanylate kinase (GMP:dATP)
   H+ + dATP + GMP ⇌ GDP + dADP  (cytosol)
   Genes: 887896_._3_._peg_._1402

147. rxn03282, EC 1.1.1.1
   NAD + 5beta-Cholestane-3alpha,7alpha,26-triol ⇌ NADH + H+ + 3alpha,7alpha-Dihydroxy-5beta-cholestan-26-al  (cytosol)
   Genes: 887896_._3_._peg_._1262 or 887896_._3_._peg_._1991 or 887896_._3_._peg_._2044 or 887896_._3_._peg_._208 or 887896_._3_._peg_._2769 or 887896_._3_._peg_._830 or 887896_._3_._peg_._920 or 887896_._3_._peg_._973

148. RNA transcription
   → RNA transcription  (cytosol)
   Genes: (887896_._3_._peg_._1142 or 887896_._3_._peg_._843) and (887896_._3_._peg_._1178 or 887896_._3_._peg_._2641 or 887896_._3_._peg_._373 or 887896_._3_._peg_._729) and (887896_._3_._peg_._1213 or 887896_._3_._peg_._1214) and (887896_._3_._peg_._727 or 887896_._3_._peg_._728) and (887896_._3_._peg_._899 or 887896_._3_._peg_._900) and 887896_._3_._peg_._1038 and 887896_._3_._peg_._377 and 887896_._3_._peg_._378 and 887896_._3_._peg_._625

149. Lysophospholipase L1 (2-acylglycerophosphotidate, n-C14:1) (periplasm), EC 3.1.1.5
   H2O + 1-tetradec-7-enoyl-sn-glycerol 3-phosphate → 2 H+ + Glycerol-3-phosphate + tetradecenoate  (cytosol)
   Genes: (887896_._3_._peg_._122 or 887896_._3_._peg_._1643) or 887896_._3_._peg_._2220

150. N-Methylhexanamide amidohydrolase, EC 3.5.1.39
   H2O + N-Methylhexanamide ⇌ Methanamine + Hexanoate  (cytosol)
   Genes: 887896_._3_._peg_._689

151. alpha-D-Hexose 1-phosphate 1,6-phosphomutase, EC 5.4.2.2
   alpha-D-Hexose 1-phosphate ⇌ alpha-D-Hexose 6-phosphate  (cytosol)
   Genes: 887896_._3_._peg_._1076

152. isotetradecanoyl-lipoteichoic acid synthesis (n=24), unlinked, D-alanine substituted
   24 ATP + 24 D-Alanine + Isotetradecanoyllipoteichoic acid (n=24), linked, unsubstituted → 24 PPi + 24 AMP + 48 H+ + Isotetradecanoyllipoteichoic acid (n=24), linked, D-alanine substituted  (cytosol)
   Genes: 887896_._3_._peg_._2505

153. aminopeptidase, EC 3.4.13.18
   H2O + Ala-Leu → L-Alanine + L-Leucine  (cytosol)
   Genes: 887896_._3_._peg_._1986 or 887896_._3_._peg_._291

154. Secondary_alcohol:NAD+ oxidoreductase, EC 1.1.1.1
   NAD + Secondary alcohol ⇌ NADH + H+ + Ketone  (cytosol)
   Genes: 887896_._3_._peg_._1262 or 887896_._3_._peg_._1991 or 887896_._3_._peg_._2044 or 887896_._3_._peg_._208 or 887896_._3_._peg_._2769 or 887896_._3_._peg_._830 or 887896_._3_._peg_._920 or 887896_._3_._peg_._973

155. Protein biosynthesis
   → Protein biosynthesis  (cytosol)
   Genes: (887896_._3_._peg_._1018 or 887896_._3_._peg_._1019 or 887896_._3_._peg_._1020) and (887896_._3_._peg_._1022 or 887896_._3_._peg_._898) and (887896_._3_._peg_._1069 or 887896_._3_._peg_._2188 or 887896_._3_._peg_._2189) and (887896_._3_._peg_._1070 or 887896_._3_._peg_._2186 or 887896_._3_._peg_._2550 or 887896_._3_._peg_._2551 or 887896_._3_._peg_._2577 or 887896_._3_._peg_._2589 or 887896_._3_._peg_._2607) and (887896_._3_._peg_._1139 or 887896_._3_._peg_._2714) and (887896_._3_._peg_._1231 or 887896_._3_._peg_._1232 or 887896_._3_._peg_._1233) and (887896_._3_._peg_._1263 or 887896_._3_._peg_._2012 or 887896_._3_._peg_._2013 or 887896_._3_._peg_._615) and (887896_._3_._peg_._1296 or 887896_._3_._peg_._2711) and (887896_._3_._peg_._1339 or 887896_._3_._peg_._643) and (887896_._3_._peg_._1482 or 887896_._3_._peg_._2634) and (887896_._3_._peg_._1488 or 887896_._3_._peg_._2466 or 887896_._3_._peg_._2467) and (887896_._3_._peg_._1528 or 887896_._3_._peg_._855) and (887896_._3_._peg_._1549 or 887896_._3_._peg_._1550) and (887896_._3_._peg_._1594 or 887896_._3_._peg_._2192) and (887896_._3_._peg_._1703 or 887896_._3_._peg_._2102) and (887896_._3_._peg_._1704 or 887896_._3_._peg_._2327 or 887896_._3_._peg_._970) and (887896_._3_._peg_._1790 or 887896_._3_._peg_._1791) and (887896_._3_._peg_._1803 or 887896_._3_._peg_._2757 or 887896_._3_._peg_._721) and (887896_._3_._peg_._1871 or 887896_._3_._peg_._957) and (887896_._3_._peg_._2007 or 887896_._3_._peg_._2104 or 887896_._3_._peg_._2647 or 887896_._3_._peg_._361) and (887896_._3_._peg_._2137 or 887896_._3_._peg_._555) and (887896_._3_._peg_._2228 or 887896_._3_._peg_._2229 or 887896_._3_._peg_._2342 or 887896_._3_._peg_._698) and (887896_._3_._peg_._2257 or 887896_._3_._peg_._2703) and (887896_._3_._peg_._2269 or 887896_._3_._peg_._2519 or 887896_._3_._peg_._390) and (887896_._3_._peg_._2319 or 887896_._3_._peg_._2320 or 887896_._3_._peg_._2536 or 887896_._3_._peg_._2545) and (887896_._3_._peg_._2407 or 887896_._3_._peg_._2471) and (887896_._3_._peg_._2429 or 887896_._3_._peg_._723) and (887896_._3_._peg_._2515 or 887896_._3_._peg_._647) and (887896_._3_._peg_._2704 or 887896_._3_._peg_._2705) and (887896_._3_._peg_._2773 or 887896_._3_._peg_._2774) and (887896_._3_._peg_._388 or 887896_._3_._peg_._389) and (887896_._3_._peg_._447 or 887896_._3_._peg_._448) and 887896_._3_._peg_._1023 and 887896_._3_._peg_._1024 and 887896_._3_._peg_._1039 and 887896_._3_._peg_._1136 and 887896_._3_._peg_._1137 and 887896_._3_._peg_._1138 and 887896_._3_._peg_._137 and 887896_._3_._peg_._1506 and 887896_._3_._peg_._1507 and 887896_._3_._peg_._1694 and 887896_._3_._peg_._1741 and 887896_._3_._peg_._1777 and 887896_._3_._peg_._2195 and 887896_._3_._peg_._2196 and 887896_._3_._peg_._2258 and 887896_._3_._peg_._2409 and 887896_._3_._peg_._2430 and 887896_._3_._peg_._2516 and 887896_._3_._peg_._2610 and 887896_._3_._peg_._2612 and 887896_._3_._peg_._2706 and 887896_._3_._peg_._2707 and 887896_._3_._peg_._2708 and 887896_._3_._peg_._2709 and 887896_._3_._peg_._2710 and 887896_._3_._peg_._2712 and 887896_._3_._peg_._2713 and 887896_._3_._peg_._2759 and 887896_._3_._peg_._2775 and 887896_._3_._peg_._2776 and 887896_._3_._peg_._2820 and 887896_._3_._peg_._292 and 887896_._3_._peg_._465 and 887896_._3_._peg_._56 and 887896_._3_._peg_._644 and 887896_._3_._peg_._645 and 887896_._3_._peg_._646 and 887896_._3_._peg_._871 and 887896_._3_._peg_._901 and 887896_._3_._peg_._927 and 887896_._3_._peg_._93 and 887896_._3_._peg_._969 and 887896_._3_._peg_._994

156. isohexadecanoyl-Diacylglycerol kinase, EC 2.7.1.107
   ATP + 1,2-Diisohexadecanoyl-sn-glycerol ⇌ ADP + 1,2-diisohexadecanoyl-sn-glycerol 3-phosphate  (cytosol)
   Genes: 887896_._3_._peg_._545

157. isohexadecanoyl-phosphatidate cytidylyltransferase, EC 2.7.7.41
   CTP + 1,2-diisohexadecanoyl-sn-glycerol 3-phosphate ⇌ PPi + H+ + CDP-1,2-diisohexadecanoylglycerol  (cytosol)
   Genes: 887896_._3_._peg_._606

158. Lysophospholipase L2 (2-acylglycerophosphoglycerol, n-C14:1), EC 3.1.1.5
   H2O + 2-Acyl-sn-glycero-3-phosphoglycerol tetradec-7-enoyl → H+ + Glycerophosphoglycerol + tetradecenoate  (cytosol)
   Genes: (887896_._3_._peg_._122 or 887896_._3_._peg_._1643) or 887896_._3_._peg_._2220

159. palmitoyl-lipoteichoic acid synthesis (n=24), unlinked, D-alanine substituted
   24 ATP + 24 D-Alanine + Palmitoyllipoteichoic acid (n=24), linked, unsubstituted → 24 PPi + 24 AMP + 48 H+ + Palmitoyllipoteichoic acid (n=24), linked, D-alanine substituted  (cytosol)
   Genes: 887896_._3_._peg_._2505

160. isohexadecanoyl-lipoteichoic acid synthesis (n=24), unlinked, D-alanine substituted
   24 ATP + 24 D-Alanine + Isohexadecanoyllipoteichoic acid (n=24), linked, unsubstituted → 24 PPi + 24 AMP + 48 H+ + Isohexadecanoyllipoteichoic acid (n=24), linked, D-alanine substituted  (cytosol)
   Genes: 887896_._3_._peg_._2505

161. UDPglucosamine 4-epimerase, EC 5.1.3.16
   UDP-glucosamine ⇌ UDP-galactosamine  (cytosol)
   Genes: 887896_._3_._peg_._1331 or 887896_._3_._peg_._2606

162. ATP:erythritol 4-phosphotransferase, EC 2.7.1.27
   ATP + Phycite ⇌ ADP + D-Erythritol 4-phosphate  (cytosol)
   Genes: 887896_._3_._peg_._1302 or 887896_._3_._peg_._1303 or 887896_._3_._peg_._2086

163. rxn04132
   H2O + 5-Hydroxyisourate → CO2 + H+ + (R)-Allantoin  (cytosol)

164. ATP:viomycin O-phosphotransferase, EC 2.7.1.103
   ATP + Viomycin ⇌ ADP + H+ + O-Phosphoviomycin  (cytosol)
   Genes: 887896_._3_._peg_._545

165. anteisopentadecanoyl-Diacylglycerol kinase, EC 2.7.1.107
   ATP + 1,2-Dianteisopentadecanoyl-sn-glycerol ⇌ ADP + 1,2-dianteisopentadecanoyl-sn-glycerol 3-phosphate  (cytosol)
   Genes: 887896_._3_._peg_._545

166. anteisopentadecanoyl-phosphatidate cytidylyltransferase, EC 2.7.7.41
   CTP + 1,2-dianteisopentadecanoyl-sn-glycerol 3-phosphate ⇌ PPi + H+ + CDP-1,2-dianteisopentadecanoylglycerol  (cytosol)
   Genes: 887896_._3_._peg_._606

167. anteisopentadecanoyl-lipoteichoic acid synthesis (n=24), unlinked, D-alanine substituted
   24 ATP + 24 D-Alanine + Anteisopentadecanoyllipoteichoic acid (n=24), linked, unsubstituted → 24 PPi + 24 AMP + 47 H+ + Anteisopentadecanoyllipoteichoic acid (n=24), linked, D-alanine substituted  (cytosol)
   Genes: 887896_._3_._peg_._2505

168. Lysophospholipase L2 (2-acylglycerophosphoethanolamine, n-C14:1), EC 3.1.1.5
   H2O + 2-Acyl-sn-glycero-3-phosphoethanolamine tetradec-7-enoyl → H+ + Glycerophosphoethanolamine + tetradecenoate  (cytosol)
   Genes: (887896_._3_._peg_._122 or 887896_._3_._peg_._1643) or 887896_._3_._peg_._2220

169. ATP:protein-L-histidine N(pi)-phosphotransferase, EC 2.7.13.1
   ATP + Protein histidine ⇌ ADP + H+ + Protein N-pros-phosphohistidine  (cytosol)
   Genes: 887896_._3_._peg_._2426 or 887896_._3_._peg_._293

170. rxn06750, EC 2.4.99.8
   CMP-N-acetylneuraminate + GM2 ⇌ CMP + H+ + GD2  (cytosol)
   Genes: 887896_._3_._peg_._539 or 887896_._3_._peg_._540

171. [Protein]-L-serine epimerase, EC 5.1.1.16
   Protein serine ⇌ [Protein]-D-serine  (cytosol)
   Genes: 887896_._3_._peg_._1083

172. CMP-N-acetylneuraminate:alpha-N-acetylneuraminyl-2,3-beta-D-galactoside alpha-2,8-N-acetylneuraminyltransferase, EC 2.4.99.8
   CMP-N-acetylneuraminate + alpha-N-Acetylneuraminyl-2,3-beta-D-galactosyl-R ⇌ CMP + H+ + alpha-N-Acetylneuraminyl-2,8-alpha-N-acetylneuraminyl-2,3-beta-D- galactosyl-R  (cytosol)
   Genes: 887896_._3_._peg_._539 or 887896_._3_._peg_._540

173. Lysophospholipase L1 (2-acylglycerophosphoethanolamine, n-C18:0) (periplasm), EC 3.1.1.5
   H2O + H+ + L-2-Lysophosphatidylethanolamine → Glycerophosphoethanolamine + ocdca  (cytosol)
   Genes: (887896_._3_._peg_._122 or 887896_._3_._peg_._1643) or 887896_._3_._peg_._2220

174. S-Methyl-3-phospho-1-thio-D-glycerate phosphohydrolase, EC 3.1.3.14
   H2O + S-Methyl-3-phospho-1-thio-D-glycerate ⇌ Phosphate + H+ + S-Methyl-1-thio-D-glycerate  (cytosol)
   Genes: 887896_._3_._peg_._1878 or 887896_._3_._peg_._2336 or 887896_._3_._peg_._2790

175. Lysolecithin 2,3-acylmutase, EC 5.4.1.1
   3-Lysolecithin ⇌ 2-Lysolecithin  (cytosol)
   Genes: 887896_._3_._peg_._1674 or 887896_._3_._peg_._1675 or 887896_._3_._peg_._237 or 887896_._3_._peg_._633

176. Dihydrolipoamide:NAD+ oxidoreductase, EC 1.8.1.4
   NAD + Dihydrolipoamide ⇌ NADH + H+ + Lipoamide  (cytosol)
   Genes: 887896_._3_._peg_._1664 or (887896_._3_._peg_._1326 or 887896_._3_._peg_._2076)

177. Lysophospholipase L2 (2-acylglycerophosphotidate, n-C14:1), EC 3.1.1.5
   H2O + 2-tetradec-7-enoyl-sn-glycerol 3-phosphate → 2 H+ + Glycerol-3-phosphate + tetradecenoate  (cytosol)
   Genes: (887896_._3_._peg_._122 or 887896_._3_._peg_._1643) or 887896_._3_._peg_._2220

178. diacylglycerol kinase (n-C12:0), EC 2.7.1.107
   ATP + 1,2-Diacyl-sn-glycerol didodecanoyl ⇌ ADP + 1,2-didodecanoyl-sn-glycerol 3-phosphate  (cytosol)
   Genes: 887896_._3_._peg_._545

179. CDP-diacylglycerol synthetase (n-C12:0), EC 2.7.7.41
   CTP + 1,2-didodecanoyl-sn-glycerol 3-phosphate ⇌ PPi + H+ + CDP-1,2-didodecanoylglycerol  (cytosol)
   Genes: 887896_._3_._peg_._606

180. glucosyltransferase III (LPS core synthesis)
   UDP-glucose + glucosyl-galactosyl-glucosyl-inner core oligosaccharide lipid A ⇌ UDP + glucosyl-glucosyl-galactosyl-glucosyl-inner core oligosaccharide lipid A  (cytosol)
   Genes: 887896_._3_._peg_._609

181. Undecaprenyl-diphospho-N-acetylmuramoyl-(N-acetylglucosamine)-, EC 6.3.1.2
   ATP + NH3 + Undecaprenyl-diphospho-N-acetylmuramoyl--N-acetylglucosamine-L-ala-D-glu-meso-2-6-diaminopimeloyl-D-ala-D-ala → ADP + Phosphate + H+ + Undecaprenyl-diphospho-N-acetylmuramoyl-(N-acetylglucosamine)-L-alanyl-D-glutaminyl-meso-2,6-diaminopimeloyl-D-alanyl-D-alanine  (cytosol)
   Genes: 887896_._3_._peg_._1241 or 887896_._3_._peg_._1242 or 887896_._3_._peg_._1289 or 887896_._3_._peg_._1290 or 887896_._3_._peg_._2543

182. adenylate kinase (Inorganic triphosphate)
   AMP + Triphosphate ⇌ ADP + PPi  (cytosol)
   Genes: 887896_._3_._peg_._1026

183. rxn04133
   H2O + 5-Hydroxyisourate → CO2 + H+ + Allantoin  (cytosol)

184. hydrogen peroxide reductase (thioredoxin), EC 1.11.1.-
   H2O2 + trdrd → 2 H2O + trdox  (cytosol)
   Genes: Thioredoxin or Thioredoxin or Thioredoxin

185. isotetradecanoyl-Diacylglycerol kinase, EC 2.7.1.107
   ATP + 1,2-Diisotetradecanoyl-sn-glycerol ⇌ ADP + 1,2-diisotetradecanoyl-sn-glycerol 3-phosphate  (cytosol)
   Genes: 887896_._3_._peg_._545

186. isotetradecanoyl-phosphatidate cytidylyltransferase, EC 2.7.7.41
   CTP + 1,2-diisotetradecanoyl-sn-glycerol 3-phosphate ⇌ PPi + H+ + CDP-1,2-diisotetradecanoylglycerol  (cytosol)
   Genes: 887896_._3_._peg_._606

187. diacylglycerol kinase (n-C14:0), EC 2.7.1.107
   ATP + 1,2-Diacyl-sn-glycerol ditetradecanoyl ⇌ ADP + 1,2-ditetradecanoyl-sn-glycerol 3-phosphate  (cytosol)
   Genes: 887896_._3_._peg_._545

188. CDP-diacylglycerol synthetase (n-C14:0), EC 2.7.7.41
   CTP + 1,2-ditetradecanoyl-sn-glycerol 3-phosphate ⇌ PPi + H+ + CDP-1,2-ditetradecanoylglycerol  (cytosol)
   Genes: 887896_._3_._peg_._606

189. 2-dehydropantoate formaldehyde-lyase (3-methyl-2-oxobutanoate-forming), EC 2.1.2.11, 4.1.2.12
   2-Dehydropantoate ⇌ Formaldehyde + 3-Methyl-2-oxobutanoate  (cytosol)
   Genes: 887896_._3_._peg_._2494 or 887896_._3_._peg_._264

190. formaldehyde:NAD+ oxidoreductase (mycothiol-formylating), EC 1.2.1.-, 1.2.1.66
   NAD + Formaldehyde + Mycothiol ⇌ NADH + H+ + S-Formylmycothiol  (cytosol)
   Genes: 887896_._3_._peg_._2175 or 887896_._3_._peg_._2725 or 887896_._3_._peg_._756

191. diacylglycerol kinase (n-C16:1), EC 2.7.1.107
   ATP + 1,2-Diacyl-sn-glycerol dihexadec-9-enoyl ⇌ ADP + 1,2-dihexadec-9-enoyl-sn-glycerol 3-phosphate  (cytosol)
   Genes: 887896_._3_._peg_._545

192. CDP-diacylglycerol synthetase (n-C16:1), EC 2.7.7.41
   CTP + 1,2-dihexadec-9-enoyl-sn-glycerol 3-phosphate ⇌ PPi + H+ + CDP-1,2-dihexadec-9-enoylglycerol  (cytosol)
   Genes: 887896_._3_._peg_._606

193. CDP-glycerol:poly(glycerophosphate) glycerophosphotransferase, EC 2.7.8.12
   45 CDPglycerol + N-Acetyl-beta-D-mannosaminyl-1,4-N-acetyl-D- glucosaminyldiphosphoundecaprenol → 45 CMP + 45 H+ + Prenol-45n teichoic acid  (cytosol)

194. D-alanine-poly(phosphoribitol) ligase, EC 6.1.1.13
   45 ATP + 45 D-Alanine + Prenol-45n teichoic acid → 45 PPi + 45 AMP + 90 H+ + Prenol-45n teichoic acid-alanine substituted  (cytosol)
   Genes: 887896_._3_._peg_._2502 and 887896_._3_._peg_._2503 and 887896_._3_._peg_._2505

195. Poly(glycerol-phosphate) alpha-glucosyltransferase, EC 2.4.1.52
   45 UDP-glucose + Prenol-45n teichoic acid → 45 UDP + Prenol-45n teichoic acid-glucose substituted  (cytosol)

196. trans-hexaprenyltranstransferase, EC 2.5.1.-, 2.5.1.30
   Isopentenyldiphosphate + all-trans-Hexaprenyl diphosphate → PPi + H+ + all-trans-Heptaprenyl diphosphate  (cytosol)

197. rxn12008, EC 2.5.1.-
   Isopentenyldiphosphate + all-trans-Heptaprenyl diphosphate → PPi + H+ + Farnesylfarnesylgeraniol  (cytosol)

198. 2-octaprenyl-6-methoxyphenol hydroxylase
   O2 + 2-Octaprenyl-6-methoxyphenol → H2O + 2-Octaprenyl-6-methoxy-1,4-benzoquinone  (cytosol)

199. anteisoheptadecanoyl-UDP-glucosyltransferase (monoglucosyl)
   UDP-glucose + 1,2-Dianteisoheptadecanoyl-sn-glycerol → UDP + Monoglucosyl-1,2 dianteisoheptadecanoylglycerol  (cytosol)

200. anteisoheptadecanoyl-UDP-glucosyltransferase (diglucosyl)
   UDP-glucose + Monoglucosyl-1,2 dianteisoheptadecanoylglycerol → UDP + Diglucosyl-1,2 dianteisoheptadecanoylglycerol  (cytosol)

201. anteisoheptadecanoyl-lipoteichoic acid synthesis (n=24), linked, unsubstituted, EC 2.7.8.12
   24 CDPglycerol + Diglucosyl-1,2 dianteisoheptadecanoylglycerol → 24 CMP + 24 H+ + Anteisoheptadecanoyllipoteichoic acid (n=24), linked, unsubstituted  (cytosol)

202. anteisoheptadecanoyl-lipoteichoic acid synthesis (n=24), unlinked, D-alanine substituted
   24 ATP + 24 D-Alanine + Anteisoheptadecanoyllipoteichoic acid (n=24), linked, unsubstituted → 24 PPi + 24 AMP + 48 H+ + Anteisoheptadecanoyllipoteichoic acid (n=24), linked, D-alanine substituted  (cytosol)
   Genes: 887896_._3_._peg_._2505

203. anteisoheptadecanoyl-lipoteichoic acid synthesis (n=24), linked, N-acetylglucosamine substituted, EC 2.7.8.-
   24 UDP-N-acetylglucosamine + Anteisoheptadecanoyllipoteichoic acid (n=24), linked, unsubstituted → 24 UDP + Anteisoheptadecanoyllipoteichoic acid (n=24), linked, N-acetyl-D-glucosamine  (cytosol)

204. anteisoheptadecanoyl-lipoteichoic acid synthesis (n=24), linked, glucose substituted, EC 2.4.1.52
   24 UDP-glucose + Anteisoheptadecanoyllipoteichoic acid (n=24), linked, unsubstituted → 24 UDP + Anteisoheptadecanoyllipoteichoic acid (n=24), linked, glucose substituted  (cytosol)

205. stearoyl-UDP-glucosyltransferase (monoglucosyl)
   UDP-glucose + 1,2-Diacyl-sn-glycerol dioctadecanoyl → UDP + Monoglucosyl-1,2 distearoylglycerol  (cytosol)

206. stearoyl-UDP-glucosyltransferase (diglucosyl)
   UDP-glucose + Monoglucosyl-1,2 distearoylglycerol → UDP + Diglucosyl-1,2 distearoylglycerol  (cytosol)

207. stearoyl-lipoteichoic acid synthesis (n=24), linked, unsubstituted, EC 2.7.8.12
   24 CDPglycerol + Diglucosyl-1,2 distearoylglycerol → 24 CMP + 24 H+ + Stearoyllipoteichoic acid (n=24), linked, unsubstituted  (cytosol)

208. stearoyl-lipoteichoic acid synthesis (n=24), unlinked, D-alanine substituted
   24 ATP + 24 D-Alanine + Stearoyllipoteichoic acid (n=24), linked, unsubstituted → 24 PPi + 24 AMP + 48 H+ + Stearoyllipoteichoic acid (n=24), linked, D-alanine substituted  (cytosol)
   Genes: 887896_._3_._peg_._2505

209. stearoyl-lipoteichoic acid synthesis (n=24), linked, glucose substituted, EC 2.4.1.52
   24 UDP-glucose + Stearoyllipoteichoic acid (n=24), linked, unsubstituted → 24 UDP + Stearoyllipoteichoic acid (n=24), linked, glucose substituted  (cytosol)

210. stearoyl-lipoteichoic acid synthesis (n=24), linked, N-acetylglucosamine substituted, EC 2.7.8.-
   24 UDP-N-acetylglucosamine + Stearoyllipoteichoic acid (n=24), linked, unsubstituted → 24 UDP + Stearoyllipoteichoic acid (n=24), linked, N-acetyl-D-glucosamine  (cytosol)

211. 2-octaprenylphenol hydroxylase
   O2 + 2 2-Octaprenylphenol → 2 2-Octaprenyl-6-hydroxyphenol  (cytosol)

212. TECA4S
   H2O + 30 UDP-glucose + 30 UDP-N-acetyl-D-galactosamine → 30 UDP + 30 H+ + 30 UMP + tcam  (cytosol)

213. isoheptadecanoyl-UDP-glucosyltransferase (monoglucosyl)
   UDP-glucose + 1,2-Diisoheptadecanoyl-sn-glycerol → UDP + Monoglucosyl-1,2 diisoheptadecanoylglycerol  (cytosol)

214. isoheptadecanoyl-UDP-glucosyltransferase (diglucosyl)
   UDP-glucose + Monoglucosyl-1,2 diisoheptadecanoylglycerol → UDP + Diglucosyl-1,2 diisoheptadecanoylglycerol  (cytosol)

215. isoheptadecanoyl-lipoteichoic acid synthesis (n=24), linked, unsubstituted, EC 2.7.8.12
   24 CDPglycerol + Diglucosyl-1,2 diisoheptadecanoylglycerol → 24 CMP + 24 H+ + Isoheptadecanoyllipoteichoic acid (n=24), linked, unsubstituted  (cytosol)

216. isoheptadecanoyl-lipoteichoic acid synthesis (n=24), unlinked, D-alanine substituted
   24 ATP + 24 D-Alanine + Isoheptadecanoyllipoteichoic acid (n=24), linked, unsubstituted → 24 PPi + 24 AMP + 48 H+ + Isoheptadecanoyllipoteichoic acid (n=24), linked, D-alanine substituted  (cytosol)
   Genes: 887896_._3_._peg_._2505

217. isoheptadecanoyl-lipoteichoic acid synthesis (n=24), linked, glucose substituted, EC 2.4.1.52
   24 UDP-glucose + Isoheptadecanoyllipoteichoic acid (n=24), linked, unsubstituted → 24 UDP + Isoheptadecanoyllipoteichoic acid (n=24), linked, glucose substituted  (cytosol)

218. isoheptadecanoyl-lipoteichoic acid synthesis (n=24), linked, N-acetylglucosamine substituted, EC 2.7.8.-
   24 UDP-N-acetylglucosamine + Isoheptadecanoyllipoteichoic acid (n=24), linked, unsubstituted → 24 UDP + Isoheptadecanoyllipoteichoic acid (n=24), linked, N-acetyl-D-glucosamine  (cytosol)

219. L-Lactate dehydrogenase (menaquinone), EC 1.1.2.3
   L-Lactate + Menaquinone 8 → Pyruvate + Menaquinol 8  (cytosol)
   Genes: 887896_._3_._peg_._1329 or 887896_._3_._peg_._2114 or 887896_._3_._peg_._2549 or 887896_._3_._peg_._873

220. 15-methyl-3-oxo-hexa-decanoyl-ACP:NADP+ oxidoreductase, EC 1.1.1.0
   NADPH + H+ + 15-methyl-3-oxo-hexa-decanoyl-ACP → NADP + 15-methyl-3-hydroxy-hexa-decanoyl-ACP  (cytosol)

221. 15-methyl-3-hydroxy-hexa-decanoyl-ACP hydro-lyase, EC 4.2.1.0
   15-methyl-3-hydroxy-hexa-decanoyl-ACP → H2O + 15-methyl-trans-hexa-dec-2-enoyl-ACP  (cytosol)

222. 15-methyl-trans-hexa-dec-2-enoyl-ACP:NADP+ oxidoreductase (A-specific), EC 1.3.1.0
   NADPH + H+ + 15-methyl-trans-hexa-dec-2-enoyl-ACP → NADP + 15-methyl-hexa-decanoyl-ACP  (cytosol)

223. 15-methyl-hexa-decanoyl-ACP:[acyl-carrier-protein] transferase, EC 2.3.1.0
   CoA + 2 H+ + 15-methyl-hexa-decanoyl-ACP → fa11coa + ACP  (cytosol)

224. Fatty acid biosynthesis (n-C18:0)
   8 H2O + 16 NADP + 7 CO2 + 7 ACP + Octadecanoyl-ACP → 16 NADPH + 15 H+ + Acetoacetyl-ACP + 7 Malonyl-acyl-carrierprotein-  (cytosol)

225. 11-methyl-dodecanoyl-ACP:malonyl-[acyl-carrier-protein] C-acyltransferase (decarboxylating), EC 2.3.1.0
   Malonyl-acyl-carrierprotein- + 11-methyl-dodecanoyl-ACP → CO2 + ACP + 13-methyl-3-oxo-tetra-decanoyl-ACP  (cytosol)

226. 3-methylbutanoyl-CoA:[acyl-carrier-protein] transferase, EC 2.3.1.0
   Isovaleryl-CoA + ACP → CoA + H+ + isovaleryl-ACP  (cytosol)

227. 3-methylbutanoyl-ACP:malonyl-[acyl-carrier-protein] C-acyltransferase (decarboxylating), EC 2.3.1.0
   Malonyl-acyl-carrierprotein- + isovaleryl-ACP → CO2 + ACP + 5-methyl-3-oxo-hexanoyl-ACP  (cytosol)

228. 2-methylbutanoyl-CoA:[acyl-carrier-protein] transferase, EC 2.3.1.0
   2-Methylbutyryl-CoA + ACP → CoA + H+ + 2-methylbutyryl-ACP  (cytosol)

229. 4-methyl-3-oxo-hexanoyl-ACP:malonyl-[acyl-carrier-protein] C-acyltransferase (decarboxylating), EC 2.3.1.0
   Malonyl-acyl-carrierprotein- + 2-methylbutyryl-ACP → CO2 + ACP + 4-methyl-3-oxo-hexanoyl-ACP  (cytosol)

230. 4-methyl-3-oxo-hexanoyl-ACP:NADP+ oxidoreductase, EC 1.1.1.0
   NADPH + H+ + 4-methyl-3-oxo-hexanoyl-ACP → NADP + 4-methyl-3-hydroxy-hexanoyl-ACP  (cytosol)

231. 4-methyl-3-hydroxy-hexanoyl-ACP hydro-lyase, EC 4.2.1.0
   4-methyl-3-hydroxy-hexanoyl-ACP → H2O + 4-methyl-trans-hex-2-enoyl-ACP  (cytosol)

232. 4-methyl-trans-hex-2-enoyl-ACP:NADP+ oxidoreductase (A-specific), EC 1.3.1.0
   NADPH + H+ + 4-methyl-trans-hex-2-enoyl-ACP → NADP + 4-methyl-hexanoyl-ACP  (cytosol)

233. 4-methyl-hexanoyl-ACP:malonyl-[acyl-carrier-protein] C-acyltransferase (decarboxylating), EC 2.3.1.0
   Malonyl-acyl-carrierprotein- + 4-methyl-hexanoyl-ACP → CO2 + ACP + 6-methyl-3-oxo-octanoyl-ACP  (cytosol)

234. 6-methyl-3-oxo-octanoyl-ACP:NADP+ oxidoreductase, EC 1.1.1.0
   NADPH + H+ + 6-methyl-3-oxo-octanoyl-ACP → NADP + 6-methyl-3-hydroxy-octanoyl-ACP  (cytosol)

235. 6-methyl-3-hydroxy-octanoyl-ACP hydro-lyase, EC 4.2.1.0
   6-methyl-3-hydroxy-octanoyl-ACP → H2O + 6-methyl-trans-oct-2-enoyl-ACP  (cytosol)

236. 6-methyl-trans-oct-2-enoyl-ACP:NADP+ oxidoreductase (A-specific), EC 1.3.1.0
   NADPH + H+ + 6-methyl-trans-oct-2-enoyl-ACP → NADP + 6-methyl-octanoyl-ACP  (cytosol)

237. 6-methyl-octanoyl-ACP:malonyl-[acyl-carrier-protein] C-acyltransferase (decarboxylating), EC 2.3.1.0
   Malonyl-acyl-carrierprotein- + 6-methyl-octanoyl-ACP → CO2 + ACP + 8-methyl-3-oxo-decanoyl-ACP  (cytosol)

238. 8-methyl-3-oxo-decanoyl-ACP:NADP+ oxidoreductase, EC 1.1.1.0
   NADPH + H+ + 8-methyl-3-oxo-decanoyl-ACP → NADP + 8-methyl-3-hydroxy-decanoyl-ACP  (cytosol)

239. 8-methyl-3-hydroxy-decanoyl-ACP hydro-lyase, EC 4.2.1.0
   8-methyl-3-hydroxy-decanoyl-ACP → H2O + 8-methyl-trans-dec-2-enoyl-ACP  (cytosol)

240. 8-methyl-trans-dec-2-enoyl-ACP:NADP+ oxidoreductase (A-specific), EC 1.3.1.0
   NADPH + H+ + 8-methyl-trans-dec-2-enoyl-ACP → NADP + 8-methyl-decanoyl-ACP  (cytosol)

241. 8-methyl-decanoyl-ACP:malonyl-[acyl-carrier-protein] C-acyltransferase (decarboxylating), EC 2.3.1.0
   Malonyl-acyl-carrierprotein- + 8-methyl-decanoyl-ACP → CO2 + ACP + 10-methyl-3-oxo-dodecanoyl-ACP  (cytosol)

242. 10-methyl-3-oxo-dodecanoyl-ACP:NADP+ oxidoreductase, EC 1.1.1.0
   NADPH + H+ + 10-methyl-3-oxo-dodecanoyl-ACP → NADP + 10-methyl-3-hydroxy-dodecanoyl-ACP  (cytosol)

243. 10-methyl-3-hydroxy-dodecanoyl-ACP hydro-lyase, EC 4.2.1.0
   10-methyl-3-hydroxy-dodecanoyl-ACP → H2O + 10-methyl-trans-dodec-2-enoyl-ACP  (cytosol)

244. 10-methyl-trans-dodec-2-enoyl-ACP:NAD+ oxidoreductase (A-specific), EC 1.3.1.0
   NADH + H+ + 10-methyl-trans-dodec-2-enoyl-ACP → NAD + 10-methyl-dodecanoyl-ACP  (cytosol)

245. 10-methyl-dodecanoyl-ACP:malonyl-[acyl-carrier-protein] C-acyltransferase (decarboxylating), EC 2.3.1.0
   Malonyl-acyl-carrierprotein- + 10-methyl-dodecanoyl-ACP → CO2 + ACP + 12-methyl-3-oxo-tetra-decanoyl-ACP  (cytosol)

246. 12-methyl-3-oxo-tetra-decanoyl-ACP:NADP+ oxidoreductase, EC 1.1.1.0
   NADPH + H+ + 12-methyl-3-oxo-tetra-decanoyl-ACP → NADP + 12-methyl-3-hydroxy-tetra-decanoyl-ACP  (cytosol)

247. 12-methyl-3-hydroxy-tetra-decanoyl-ACP hydro-lyase, EC 4.2.1.0
   12-methyl-3-hydroxy-tetra-decanoyl-ACP → H2O + 12-methyl-trans-tetra-dec-2-enoyl-ACP  (cytosol)

248. 12-methyl-trans-tetra-dec-2-enoyl-ACP:NADP+ oxidoreductase (A-specific), EC 1.3.1.0
   NADPH + H+ + 12-methyl-trans-tetra-dec-2-enoyl-ACP → NADP + 12-methyl-tetra-decanoyl-ACP  (cytosol)

249. 12-methyl-tetra-decanoyl-ACP:malonyl-[acyl-carrier-protein] C-acyltransferase (decarboxylating), EC 2.3.1.0
   Malonyl-acyl-carrierprotein- + 12-methyl-tetra-decanoyl-ACP → CO2 + ACP + 14-methyl-3-oxo-hexa-decanoyl-ACP  (cytosol)

250. 14-methyl-3-oxo-hexa-decanoyl-ACP:NADP+ oxidoreductase, EC 1.1.1.0
   NADPH + H+ + 14-methyl-3-oxo-hexa-decanoyl-ACP → NADP + 14-methyl-3-hydroxy-hexa-decanoyl-ACP  (cytosol)

251. 14-methyl-3-hydroxy-hexa-decanoyl-ACP hydro-lyase, EC 4.2.1.0
   14-methyl-3-hydroxy-hexa-decanoyl-ACP → H2O + 14-methyl-trans-hexa-dec-2-enoyl-ACP  (cytosol)

252. 14-methyl-trans-hexa-dec-2-enoyl-ACP:NADP+ oxidoreductase (A-specific), EC 1.3.1.0
   NADPH + H+ + 14-methyl-trans-hexa-dec-2-enoyl-ACP → NADP + 14-methyl-hexa-decanoyl-ACP  (cytosol)

253. 14-methyl-hexa-decanoyl-ACP:[acyl-carrier-protein] transferase, EC 2.3.1.0
   CoA + 2 H+ + 14-methyl-hexa-decanoyl-ACP → fa12coa + ACP  (cytosol)

254. 5-methyl-3-oxo-hexanoyl-ACP:NADP+ oxidoreductase, EC 1.1.1.0
   NADPH + H+ + 5-methyl-3-oxo-hexanoyl-ACP → NADP + 5-methyl-3-hydroxy-hexanoyl-ACP  (cytosol)

255. 5-methyl-3-hydroxy-hexanoyl-ACP hydro-lyase, EC 4.2.1.0
   5-methyl-3-hydroxy-hexanoyl-ACP → H2O + 5-methyl-trans-hex-2-enoyl-ACP  (cytosol)

256. 5-methyl-trans-hex-2-enoyl-ACP:NAD+ oxidoreductase (A-specific), EC 1.3.1.0
   NADH + H+ + 5-methyl-trans-hex-2-enoyl-ACP → NAD + 5-methyl-hexanoyl-ACP  (cytosol)

257. 5-methyl-hexanoyl-ACP:malonyl-[acyl-carrier-protein] C-acyltransferase (decarboxylating), EC 2.3.1.0
   Malonyl-acyl-carrierprotein- + 5-methyl-hexanoyl-ACP → CO2 + ACP + 7-methyl-3-oxo-octanoyl-ACP  (cytosol)

258. 7-methyl-3-oxo-octanoyl-ACP:NADP+ oxidoreductase, EC 1.1.1.0
   NADPH + H+ + 7-methyl-3-oxo-octanoyl-ACP → NADP + 7-methyl-3-hydroxy-octanoyl-ACP  (cytosol)

259. 7-methyl-3-hydroxy-octanoyl-ACP hydro-lyase, EC 4.2.1.0
   7-methyl-3-hydroxy-octanoyl-ACP → H2O + 7-methyl-trans-oct-2-enoyl-ACP  (cytosol)

260. 7-methyl-trans-oct-2-enoyl-ACP:NAD+ oxidoreductase (A-specific), EC 1.3.1.0
   NADH + H+ + 7-methyl-trans-oct-2-enoyl-ACP → NAD + 7-methyl-octanoyl-ACP  (cytosol)

261. 7-methyl-octanoyl-ACP:malonyl-[acyl-carrier-protein] C-acyltransferase (decarboxylating), EC 2.3.1.0
   Malonyl-acyl-carrierprotein- + 7-methyl-octanoyl-ACP → CO2 + ACP + 9-methyl-3-oxo-decanoyl-ACP  (cytosol)

262. 9-methyl-3-oxo-decanoyl-ACP:NADP+ oxidoreductase, EC 1.1.1.0
   NADPH + H+ + 9-methyl-3-oxo-decanoyl-ACP → NADP + 9-methyl-3-hydroxy-decanoyl-ACP  (cytosol)

263. 9-methyl-3-hydroxy-decanoyl-ACP hydro-lyase, EC 4.2.1.0
   9-methyl-3-hydroxy-decanoyl-ACP → H2O + 9-methyl-trans-dec-2-enoyl-ACP  (cytosol)

264. 9-methyl-trans-dec-2-enoyl-ACP:NADP+ oxidoreductase (A-specific), EC 1.3.1.0
   NADPH + H+ + 9-methyl-trans-dec-2-enoyl-ACP → NADP + 9-methyl-decanoyl-ACP  (cytosol)

265. 9-methyl-decanoyl-ACP:malonyl-[acyl-carrier-protein] C-acyltransferase (decarboxylating), EC 2.3.1.0
   Malonyl-acyl-carrierprotein- + 9-methyl-decanoyl-ACP → CO2 + ACP + 11-methyl-3-oxo-dodecanoyl-ACP  (cytosol)

266. 11-methyl-3-oxo-dodecanoyl-ACP:NADP+ oxidoreductase, EC 1.1.1.0
   NADPH + H+ + 11-methyl-3-oxo-dodecanoyl-ACP → NADP + 11-methyl-3-hydroxy-dodecanoyl-ACP  (cytosol)

267. 11-methyl-3-hydroxy-dodecanoyl-ACP hydro-lyase, EC 4.2.1.0
   11-methyl-3-hydroxy-dodecanoyl-ACP → H2O + 11-methyl-trans-dodec-2-enoyl-ACP  (cytosol)

268. 11-methyl-trans-dodec-2-enoyl-ACP:NAD+ oxidoreductase (A-specific), EC 1.3.1.0
   NADH + H+ + 11-methyl-trans-dodec-2-enoyl-ACP → NAD + 11-methyl-dodecanoyl-ACP  (cytosol)

269. 5-methyl-trans-hex-2-enoyl-ACP:NADP+ oxidoreductase (A-specific), EC 1.3.1.0
   NADPH + H+ + 5-methyl-trans-hex-2-enoyl-ACP → NADP + 5-methyl-hexanoyl-ACP  (cytosol)

270. 13-methyl-3-oxo-tetra-decanoyl-ACP:NADP+ oxidoreductase, EC 1.1.1.0
   NADPH + H+ + 13-methyl-3-oxo-tetra-decanoyl-ACP → NADP + 13-methyl-3-hydroxy-tetra-decanoyl-ACP  (cytosol)

271. 13-methyl-3-hydroxy-tetra-decanoyl-ACP hydro-lyase, EC 4.2.1.0
   13-methyl-3-hydroxy-tetra-decanoyl-ACP → H2O + 13-methyl-trans-tetra-dec-2-enoyl-ACP  (cytosol)

272. 13-methyl-trans-tetra-dec-2-enoyl-ACP:NADP+ oxidoreductase (A-specific), EC 1.3.1.0
   NADPH + H+ + 13-methyl-trans-tetra-dec-2-enoyl-ACP → NADP + 13-methyl-tetra-decanoyl-ACP  (cytosol)

273. 13-methyl-tetra-decanoyl-ACP:malonyl-[acyl-carrier-protein] C-acyltransferase (decarboxylating), EC 2.3.1.0
   Malonyl-acyl-carrierprotein- + 13-methyl-tetra-decanoyl-ACP → CO2 + ACP + 15-methyl-3-oxo-hexa-decanoyl-ACP  (cytosol)

274. S-adenosylmethione:2-demthylmenaquinone methyltransferase (menaquinone 7)
   S-Adenosyl-homocysteine + H+ + Menaquinone 7 → S-Adenosyl-L-methionine + 2dmmq7  (cytosol)

275. S-adenosylmethione:2-demethylmenaquinone methyltransferase
   S-Adenosyl-L-methionine + 2-Demethylmenaquinone 8 → S-Adenosyl-homocysteine + H+ + Menaquinone 8  (cytosol)

276. 1,4-dihydroxy-2-naphthoate octaprenyltransferase
   NADH + CO2 + PPi + H+ + 2dmmq7 → NAD + 1-4-Dihydroxy-2-naphthoate + all-trans-Heptaprenyl diphosphate  (cytosol)